One subsystem of iMb5G_B1 (SBRG/bigg_models_data), a genome-scale metabolic model of an organism or community that the file does not name: 5 reactions and 1 gene.

- H2O + acetyl-CoA + 2-oxoglutarate → H+ + CoA + (R)-homocitrate in the cytoplasm. homocitrate synthase (EC 2.3.3.14), encoded by METBU_RS0120275.
- (R)-homocitrate → H2O + cis-homoaconitate in the cytoplasm. methanogen homoaconitase (EC 4.2.1.114), no gene assigned.
- H2O + cis-homoaconitate → homoisocitrate in the cytoplasm. homoaconitate hydratase (EC 4.2.1.36), no gene assigned.
- NAD+ + homoisocitrate → NADH + CO2 + 2-oxoadipate in the cytoplasm. homoisocitrate dehydrogenase (EC 1.1.1.87), no gene assigned.
- L-glutamate + 2-oxoadipate → 2-oxoglutarate + L-2-aminoadipate in the cytoplasm. aminoadipate aminotransferase (EC 2.6.1.39), no gene assigned.

Subsystem: LYSINE-AMINOAD-PWY, PWY-3081